# Cardiolipin Biosynthesis CL(a-13:0/a-21:0/18:2(9Z,11Z)/i-16:0) (SMP0044621, PW045525)

Organism: Homo sapiens
Category: Disease

## Description
Cardiolipin (CL) is an important component of the inner mitochondrial membrane where it constitutes about 20% of the total lipid composition. It is essential for the optimal function of numerous enzymes that are involved in mitochondrial energy metabolism. (Wikipedia) Cardiolipin biosynthesis occurs mainly in the mitochondria, but there also exists an alternative synthesis route for CDP-diacylglycerol that takes place in the endoplasmic reticulum. This second route may supplement this pathway. All membrane-localized enzymes are coloured dark green in the image. First, dihydroxyacetone phosphate (or glycerone phosphate) from glycolysis is used by the cytosolic enzyme glycerol-3-phosphate dehydrogenase [NAD(+)] to synthesize sn-glycerol 3-phosphate. Second, the mitochondrial outer membrane enzyme glycerol-3-phosphate acyltransferase esterifies an acyl-group to the sn-1 position of sn-glycerol 3-phosphate to form 1-acyl-sn-glycerol 3-phosphate (lysophosphatidic acid or LPA). Third, the enzyme 1-acyl-sn-glycerol-3-phosphate acyltransferase converts LPA into phosphatidic acid (PA or 1,2-diacyl-sn-glycerol 3-phosphate) by esterifying an acyl-group to the sn-2 position of the glycerol backbone. PA is then transferred to the inner mitochondrial membrane to continue cardiolipin synthesis. Fourth, magnesium-dependent phosphatidate cytidylyltransferase catalyzes the conversion of PA into CDP-diacylglycerol. Fifth, CDP-diacylglycerol--glycerol-3-phosphate 3-phosphatidyltransferase synthesizes phosphatidylglycerophosphate (PGP). Sixth, phosphatidylglycerophosphatase and protein-tyrosine phosphatase dephosphorylates PGP to form phosphatidylglycerol (PG). Last, cardiolipin synthase catalyzes the synthesis of cardiolipin by transferring a phosphatidyl group from a second CDP-diacylglycerol to PG. It requires a divalent metal cation cofactor. Newly synthesized cardiolipins undergo remodeling, a process carried out by the enzyme tafazzin. A mutated tafazzin gene disrupts this post-synthetic remodeling and causes Barth syndrome (BTHS), an X-linked human disease (PMID: 16973164). BTHS patients seem to lack acyl specificity and consequently, many potential cardiolipin species can exist (PMID: 16226238).

## Reactions
1. NADH + Dihydroxyacetone phosphate + Hydrogen Ion => NAD + Glycerol 3-phosphate; catalysed by Glycerol-3-phosphate dehydrogenase [NAD(+)], cytoplasmic (GPD1)
2. Anteisotridecanoyl-CoA + Glycerol 3-phosphate => Coenzyme A + LPA(a-13:0/0:0); catalysed by Glycerol-3-phosphate acyltransferase 1, mitochondrial (GPAM)
3. Anteisoheneicosanoyl-CoA + LPA(a-13:0/0:0) => Coenzyme A + PA(a-13:0/a-21:0); catalysed by 1-acyl-sn-glycerol-3-phosphate acyltransferase epsilon (AGPAT5)
4. Cytidine triphosphate + PA(a-13:0/a-21:0) => CDP-DG(a-13:0/a-21:0) + Pyrophosphate; catalysed by Phosphatidate cytidylyltransferase 2 (CDS2); EC 2.7.7.41
5. CDP-DG(a-13:0/a-21:0) + Glycerol 3-phosphate => Cytidine monophosphate + PGP(a-13:0/a-21:0); catalysed by CDP-diacylglycerol--glycerol-3-phosphate 3-phosphatidyltransferase, mitochondrial (PGS1); EC 2.7.8.5
6. PGP(a-13:0/a-21:0) + Water => PG(a-13:0/a-21:0) + Phosphate; catalysed by Phosphatidylglycerophosphatase and protein-tyrosine phosphatase 1 (PTPMT1)
7. PG(a-13:0/a-21:0) + CDP-DG(18:2(9Z,11Z)/i-16:0) => Cytidine monophosphate + CL(a-13:0/a-21:0/18:2(9Z,11Z)/i-16:0); catalysed by Cardiolipin synthase (CRLS1)

## Linked pathways
Glycolysis via Dihydroxyacetone phosphate

## Proteins
Phosphatidate cytidylyltransferase 2 (CDS2, O95674); Cardiolipin synthase (CRLS1, Q9UJA2); CDP-diacylglycerol--glycerol-3-phosphate 3-phosphatidyltransferase, mitochondrial (PGS1, Q32NB8); Glycerol-3-phosphate acyltransferase 1, mitochondrial (GPAM, Q9HCL2); Glycerol-3-phosphate dehydrogenase [NAD(+)], cytoplasmic (GPD1, P21695); Phosphatidylglycerophosphatase and protein-tyrosine phosphatase 1 (PTPMT1, Q8WUK0); 1-acyl-sn-glycerol-3-phosphate acyltransferase epsilon (AGPAT5, Q9NUQ2)

## Metabolites
Anteisoheneicosanoyl-CoA; Anteisotridecanoyl-CoA; CDP-DG(18:2(9Z,11Z)/i-16:0); CDP-DG(a-13:0/a-21:0); CL(a-13:0/a-21:0/18:2(9Z,11Z)/i-16:0); Coenzyme A; Cytidine monophosphate; Cytidine triphosphate; Dihydroxyacetone phosphate; Glycerol 3-phosphate; Hydrogen Ion; LPA(a-13:0/0:0); NAD; NADH; PA(a-13:0/a-21:0); PG(a-13:0/a-21:0); PGP(a-13:0/a-21:0); Phosphate; Pyrophosphate; Water

## References
PMID 16678169, PMID 21173190, PMID 22409430, PMID 18238778, PMID 16460752, PMID 24549054, PMID 7772607, PMID 14702039, PMID 17974005